Nucleotides and nucleic acids in an organism or community that the file does not name
Subsystem of lane122s000518_bin.1.p (franciscozorrilla/soil_auxo), a genome-scale metabolic model of an organism or community that the file does not name. It holds 6 reactions and 6 genes.
The model file names no subsystems; reactions are grouped by the subsystem or pathway that their identifiers have in BiGG, VMH, KEGG or MetaCyc, so a group may be only a fragment of its pathway.

- 3 AMP + H2O <-> Adenosine + Phosphate in the cytosol. 3  nucleotidase  3  AMP (EC 3.1.3.6), encoded by NODE_13_length_166514_cov_121_423716_48.
- 3 UMP + H2O <-> Phosphate + Uridine in the cytosol. 3  nucleotidase  3  UMP (EC 3.1.3.6), encoded by NODE_13_length_166514_cov_121_423716_48.
- 3 CMP + H2O <-> Cytidine + Phosphate in the cytosol. 3  nucleotidase  3  cMP (EC 3.1.3.6), encoded by NODE_13_length_166514_cov_121_423716_48.
- Guanosine 3 phosphate + H2O <-> Guanosine + Phosphate in the cytosol. 3  nucleotidase  guanosine 3  phosphate (EC 3.1.3.6), encoded by NODE_13_length_166514_cov_121_423716_48.
- ATP + N2-Formyl-N1-(5-phospho-D-ribosyl)glycinamide + L-Glutamine + H2O -> ADP + 2-(Formamido)-N1-(5-phospho-D-ribosyl)acetamidine + L-Glutamate + 2 H+ + Phosphate in the cytosol. Phosphoribosylformylglycinamidine synthase (EC 6.3.5.3), encoded by NODE_3_length_273681_cov_153_812664_222.
- 2 H2O + O2 + Urate -> Allantoin + CO2 + Hydrogen peroxide in the cytosol. Uricase (EC 1.7.3.3), encoded by NODE_3_length_273681_cov_153_812664_199 or (NODE_10_length_183743_cov_134_792825_5 and NODE_19_length_90526_cov_128_319860_55 and NODE_3_length_273681_cov_153_812664_199 and NODE_3_length_273681_cov_153_812664_200).